One subsystem of AGORA2 Enterococcus faecalis TX0012, a genome-scale metabolic model of Enterococcus faecalis TX0012, version 2.01: 5 reactions and 10 genes.

reaction | equation | compartment | EC | gene rule | PMID
Aminobutyraldehyde Dehydrogenase | 4-Aminobutanal + H2O + NAD+ -> 4-Aminobutanoate + 2 H+ + NADH | cytosol | 1.2.1.-, 1.2.1.19, 1.2.1.3 | WP_002361555.1 or (WP_002381968.1 or HMPREF9499_RS04905) | -
4-Aminobutyraldehyde:nad[c]+ oxidoreductase | 4-Aminobutanal + H2O + NADP+ <-> 4-Aminobutanoate + 2 H+ + NADPH | cytosol | 1.2.1.3 | WP_002361555.1 | -
Beta-Aminopropion Aldehyde:NAD+ Oxidoreductase | beta-Aminopropion aldehyde + H2O + NAD+ -> beta-alanine + 2 H+ + NADH | cytosol | - | WP_002361555.1 | -
N-(D-1-carboxyethyl)-beta-alanine:NAD+ oxidoreductase(beta-alanine-forming) | beta-Alanopine + H2O + NAD+ <-> beta-alanine + H+ + NADH + Pyruvate | cytosol | - | WP_002355209.1 or WP_002357568.1 or HMPREF9499_RS08925 | -
N-Acetyl-beta-alanine amidohydrolase | H2O + N-Acetyl-beta-alanine <-> Acetate + beta-alanine | cytosol | - | WP_002409180.1 or WP_002357814.1 or HMPREF9499_RS09830 or HMPREF9499_RS16475 | -

Genes: WP_002361555.1, WP_002381968.1, HMPREF9499_RS04905, WP_002355209.1, WP_002357568.1, HMPREF9499_RS08925, WP_002409180.1, WP_002357814.1, HMPREF9499_RS09830, HMPREF9499_RS16475

Subsystem: Beta-alanine metabolism